"Glycine, serine and threonine metabolism" in an organism or community that the file does not name
Subsystem of iPfu, Genome-scale metabolic model of Pyrococcus furiosus Strain DSM 3638 (zhanglab/GEM-iPfu), a genome-scale metabolic model of an organism or community that the file does not name. It holds 4 reactions and 4 genes.

- ATP + L-Aspartic acid (Asp-L) → ADP + 4-Phospho-L-aspartate in the cytosol. Aspartate kinase (AspK) (EC 2.7.2.4), encoded by PF1052. PMID 17012784, 19946135.
- NAD + L-Homoserine ⇌ NADH + Proton (H+) + L-Aspartate 4-semialdehyde in the cytosol. L-Homoserine dehydrogenase, NADP (HseDH) (EC 1.1.1.3), encoded by PF1104. PMID 26154028. "this reaction also occurred in A501, but the psammotate has not annotated it. This enzyme, which was identified in Pyrococcus horikoshii, exhibits a very strong NADP binding that acts as an obstacle to NAD(P)-dependent dehydrogenase catalytic activity. NADP did not act as a cofactor with this enzyme in the reverse reaction, but as a strong inhibitor of NAD-dependent homoserine oxidation. They also performed kinetic analysis for the in vivo forward reaction of HseDH (Asa/NADH and Asa/NADPH). Interestingly, both NADH and NADPH were able to serve as the coenzyme for P. horikoshii HseDH, although
- 2-Oxoglutarate (Akg) + O-Phospho-L-serine (Pser) ⇌ L-Glutamic acid (Glu-L) + 3-Phosphohydroxypyruvate (3PHP) in the cytosol. 3-Phosphoserine:2-oxoglutarate aminotransferase (SerC) (EC 2.6.1.52), encoded by PF1472. PMID 17071763. "change gene association from PF0071 to PF1472 based on PMID 17071763"
- 2 S-Adenosyl-L-methionine (SAM) + Sarcosine → 2 S-Adenosyl-L-homocysteine + Glycine betaine in the cytosol. S-adenosyl-L-methionine:sarcosine N-methyltransferase [betaine-forming] (EC 2.1.1.157), encoded by PF0137.